pseudomonas_carveme (bnsb-lab-iith/NAViFluX): Transport of unknown mechanism
Organism: an organism or community that the file does not name
3 reactions.
The model file names no subsystems; reactions are grouped by the subsystem or pathway that their identifiers have in BiGG, VMH, KEGG or MetaCyc, so a group may be only a fragment of its pathway.

Boundary reactions, extracellular space, leaves the system: Acetamide; 2-Aminoethylphosphonate.

Boundary reactions, cytosol, both ways: Biotin.